One subsystem of filtered-Reactions.tbl (DriesClose/Validation-PaRMMoSaHN), a genome-scale metabolic model of an organism or community that the file does not name: 25 reactions and 1 gene.

- H2O + NADP + 2,5-Dioxopentanoate <=> 2 H+ + 2-Oxoglutarate + NADPH in the cytosol. 2,5-dioxopentanoate:NADP+ 5-oxidoreductase (EC 1.2.1.3, 1.1.1.70), encoded by HFBJIN_10130.
- H2O + NAD + Acetaldehyde => 2 H+ + NADH + Acetate in the cytosol. Acetaldehyde:NAD+ oxidoreductase (EC 1.2.1.3, 1.1.1.70), encoded by HFBJIN_10130.
- 2 H+ + NADH + beta-Alanine <=> H2O + NAD + 3-Aminopropanal in the cytosol. 3-aminopropanal:NAD+ oxidoreductase (EC 1.2.1.3, 1.1.1.70), encoded by HFBJIN_10130.
- H2O + NAD + D-Glyceraldehyde => 2 H+ + NADH + Glycerate in the cytosol. D-Glyceraldehyde:NAD+ oxidoreductase (EC 1.2.1.3, 1.1.1.70), encoded by HFBJIN_10130.
- H2O + NADP + 4-Aminobutanal => 2 H+ + NADPH + GABA in the cytosol. 4-Aminobutyraldehyde:NAD+ oxidoreductase (EC 1.2.1.3, 1.1.1.70), encoded by HFBJIN_10130.
- H2O + NAD + 4-Aminobutanal => 2 H+ + NADH + GABA in the cytosol. 4-aminobutanal:NAD+ 1-oxidoreductase (EC 1.2.1.3, 1.1.1.70), encoded by HFBJIN_10130.
- H2O + NAD + Indoleacetaldehyde <=> 2 H+ + NADH + Indoleacetate in the cytosol. Indole-3-acetaldehyde:NAD+ oxidoreductase (EC 1.2.1.3, 1.1.1.70), encoded by HFBJIN_10130.
- H2O + NAD + 2-Propyn-1-al <=> 2 H+ + NADH + Propynoate in the cytosol. 2-Propyn-1-al:NAD+ oxidoreductase (EC 1.2.1.3, 1.1.1.70), encoded by HFBJIN_10130.
- 2 H2O + NAD + Glucurone => 3 H+ + NADH + D-Glucarate in the cytosol. D-Glucuronolactone:NAD+ oxidoreductase (EC 1.2.1.3, 1.1.1.70), encoded by HFBJIN_10130.
- H2O + NAD + 4-Trimethylammoniobutanal <=> 2 H+ + NADH + gamma-butyrobetaine in the cytosol. 4-Trimethylammoniobutanal:NAD+ 1-oxidoreductase (EC 1.2.1.3, 1.1.1.70), encoded by HFBJIN_10130.
- H2O + NAD + Protocatechuatealdehyde <=> 2 H+ + NADH + Homoprotocatechuate in the cytosol. 3,4-Dihydroxyphenylacetaldehyde:NAD+ oxidoreductase (EC 1.2.1.3, 1.1.1.70), encoded by HFBJIN_10130.
- H2O + NAD + 3-Oxo-2-methylpropanoate <=> 2 H+ + NADH + Methylmalonate in the cytosol. (S)-Methylmalonate semialdehyde:NAD+ oxidoreductase (EC 1.2.1.3, 1.1.1.70), encoded by HFBJIN_10130.
- H2O + NAD + Imidazole acetaldehyde <=> 2 H+ + NADH + 4-Imidazoleacetate in the cytosol. Imidazole acetaldehyde:NAD+ oxidoreductase (EC 1.2.1.3, 1.1.1.70), encoded by HFBJIN_10130.
- H2O + NAD + 3alpha,7alpha-Dihydroxy-5beta-cholestan-26-al <=> 2 H+ + NADH + 3alpha,7alpha-Dihydroxy-5beta-cholestanate in the cytosol. 3alpha,7alpha-Dihydroxy-5beta-cholestan-26-al:NAD+ oxidoreductase (EC 1.2.1.3, 1.1.1.70), encoded by HFBJIN_10130.
- H2O + NAD + 3,4-Dihydroxymandelaldehyde <=> 2 H+ + NADH + Dihydroxymandelic acid in the cytosol. 3,4-Dihydroxymandelaldehyde:NAD+ oxidoreductase (EC 1.2.1.3, 1.1.1.70), encoded by HFBJIN_10130.
- H2O + NAD + 3-Methoxy-4-hydroxyphenylglycolaldehyde <=> 2 H+ + NADH + Vanillylmandelic acid in the cytosol. 3-Methoxy-4-hydroxyphenylglycolaldehyde:NAD+ oxidoreductase (EC 1.2.1.3, 1.1.1.70), encoded by HFBJIN_10130.
- H2O + NAD + 5-Hydroxyindoleacetaldehyde <=> 2 H+ + NADH + 5-Hydroxyindoleacetate in the cytosol. 5-Hydroxyindoleacetaldehyde:NAD+ oxidoreductase (EC 1.2.1.3, 1.1.1.70), encoded by HFBJIN_10130.
- H2O + NAD + N4-Acetylaminobutanal <=> 2 H+ + NADH + 4-Acetamidobutanoate in the cytosol. N4-Acetylaminobutanal:NAD+ oxidoreductase (EC 1.2.1.3, 1.1.1.70), encoded by HFBJIN_10130.
- H2O + NAD + 2-Chloroethanal <=> 2 H+ + NADH + Chloroacetic acid in the cytosol. Chloroacetaldehyde:NAD+ oxidoreductase (EC 1.2.1.3, 1.1.1.70), encoded by HFBJIN_10130.
- H2O + NAD + Perillaldehyde <=> 2 H+ + NADH + Perillic acid in the cytosol. Aldehyde:NAD+ oxidoreductase (EC 1.2.1.3, 1.1.1.70), encoded by HFBJIN_10130.
- H2O + NAD + octanal <=> 2 H+ + NADH + octanoate in the cytosol. 1-octanal dehydrogenase (NAD+) (EC 1.2.1.3, 1.1.1.70), encoded by HFBJIN_10130.
- H2O + NAD + 1-Octanal <=> 2 H+ + NADH + octanoate in the cytosol. fatty aldehyde dehydrogenase (EC 1.2.1.3, 1.1.1.70), encoded by HFBJIN_10130.
- H2O + NADP + Acetaldehyde => 2 H+ + NADPH + Acetate in the cytosol. aldehyde dehydrogenase, putative / antiquitin, putative (EC 1.2.1.3, 1.1.1.70), encoded by HFBJIN_10130.
- H2O + NAD + 3-Butyn-1-al <=> 2 H+ + NADH + 3-Butynoate in the cytosol. 3-Butyn-1-al:NAD+ oxidoreductase (EC 1.2.1.3, 1.1.1.70), encoded by HFBJIN_10130.
- H2O + NAD + 2-Oxopropanal => 2 H+ + Pyruvate + NADH in the cytosol. ALDEHYDE DEHYDROGENASE (EC 1.2.1.3, 1.1.1.70), encoded by HFBJIN_10130.

Subsystem: fatty acid alpha-oxidation I (plants)